De Novo Triacylglycerol Biosynthesis TG(15:0/22:0/22:2(13Z,16Z)) (SMP0065079, PW066089)

Organism: Mus musculus
Category: Metabolic

Description:
A triglyceride (TG, triacylglycerol, TAG, or triacylglyceride) is an ester derived from glycerol and three fatty acids. Triglycerides are the main constituents of body fat in humans and other animals, as well as vegetable fat. They are also present in the blood to enable the bidirectional transference of adipose fat and blood glucose from the liver, and are a major component of human skin oils (Wikipedia). De novo biosynthesis of triglycerides is also known as the phosphatidic acid pathway, and it is mainly associated with the liver and adipose tissue. All membrane-localized enzymes are coloured dark green in the image. First, dihydroxyacetone phosphate (or glycerone phosphate) from glycolysis is used by the cytosolic enzyme glycerol-3-phosphate dehydrogenase [NAD(+)] to synthesize sn-glycerol 3-phosphate. Second, the mitochondrial outer membrane enzyme glycerol-3-phosphate acyltransferase esterifies an acyl-group to the sn-1 position of sn-glycerol 3-phosphate to form 1-acyl-sn-glycerol 3-phosphate (lysophosphatidic acid or LPA). The next three steps are localized to the endoplasmic reticulum membrane. The enzyme 1-acyl-sn-glycerol-3-phosphate acyltransferase converts LPA into phosphatidic acid (1,2-diacyl-sn-glycerol 3-phosphate) by esterifying an acyl-group to the sn-2 position of the glycerol backbone. Next, magnesium-dependent phosphatidate phosphatase catalyzes the conversion of phosphatidic acid into diacylglycerol. Last, the enzyme diacylglycerol O-acyltransferase synthesizes triacylglycerol from diacylglycerol and a fatty acyl-CoA.

Proteins:
Diacylglycerol O-acyltransferase 1 (Dgat1, Q9Z2A7); Glycerol-3-phosphate acyltransferase 1, mitochondrial (Gpam, Q61586); Phosphatidate phosphatase LPIN1 (Lpin1, Q91ZP3); 1-acyl-sn-glycerol-3-phosphate acyltransferase beta (Agpat2, Q8K3K7); Glycerol-3-phosphate dehydrogenase [NAD(+)], cytoplasmic (Gpd1, P13707)

Metabolites:
Coenzyme A; DG(15:0/22:0/0:0); Dihydroxyacetone phosphate; Docosadienoyl-CoA; Docosanoyl-CoA; Glycerol 3-phosphate; Hydrogen Ion; LPA(15:0/0:0); NAD; NADH; PA(15:0/22:0); Pentadecanoyl-CoA; Phosphate; TG(15:0/22:0/22:2(13Z,16Z)); Water

Steps:
1. NADH + Dihydroxyacetone phosphate + Hydrogen Ion => NAD + Glycerol 3-phosphate; catalysed by Glycerol-3-phosphate dehydrogenase [NAD(+)], cytoplasmic (Gpd1)
2. Pentadecanoyl-CoA + Glycerol 3-phosphate => Coenzyme A + LPA(15:0/0:0); catalysed by Glycerol-3-phosphate acyltransferase 1, mitochondrial (Gpam)
3. Transport: LPA(15:0/0:0) [Mitochondrial Outer Membrane] => LPA(15:0/0:0) [Endoplasmic Reticulum Membrane]
4. Docosanoyl-CoA + LPA(15:0/0:0) => Coenzyme A + PA(15:0/22:0); catalysed by 1-acyl-sn-glycerol-3-phosphate acyltransferase beta (Agpat2)
5. PA(15:0/22:0) + Water => DG(15:0/22:0/0:0) + Phosphate; catalysed by Phosphatidate phosphatase LPIN1 (Lpin1)
6. DG(15:0/22:0/0:0) + Docosadienoyl-CoA => Coenzyme A + TG(15:0/22:0/22:2(13Z,16Z)); catalysed by Diacylglycerol O-acyltransferase 1 (Dgat1)

Linked pathways:
Glycolysis via Dihydroxyacetone phosphate